alpha-Linolenic acid metabolism in Staphylococcus aureus subsp. aureus T0131
Subsystem of 1006543.3 (emmamglass/PATHGENN), a genome-scale metabolic model of Staphylococcus aureus subsp. aureus T0131. It holds 3 reactions and 1 gene.
The model file names no subsystems; reactions are grouped by the subsystem or pathway that their identifiers have in BiGG, VMH, KEGG or MetaCyc, so a group may be only a fragment of its pathway.
The model names genes by KEGG entries, such as sar:SAR0223. These are probably homologs, not this organism's own genes.

1. rxn07689 (rxn07689_c), EC 2.3.1.16
   (+)-7-Isojasmonic acid CoA + Acetyl-CoA <=> 3-Oxo-OPC4-CoA + CoA  (cytosol)
   Genes: sar:SAR0223

2. rxn07681 (rxn07681_c), EC 2.3.1.16
   OPC6-CoA + Acetyl-CoA <=> 3-Oxo-OPC8-CoA + CoA  (cytosol)
   Genes: sar:SAR0223

3. rxn07685 (rxn07685_c), EC 2.3.1.16
   OPC4-CoA + Acetyl-CoA <=> 3-Oxo-OPC6-CoA + CoA  (cytosol)
   Genes: sar:SAR0223